Isoquinoline alkaloid biosynthesis in Escherichia coli UMNK88
Subsystem of Path2Models BMID000000142722, a genome-scale metabolic model of Escherichia coli UMNK88. It holds 3 reactions and 3 genes.
The model assigns no subsystems; reactions are grouped by the KEGG pathway of their KEGG reaction, so a group may be only a fragment of its pathway. Arrows are two-way because the pipeline did not curate directions.

reaction | equation | compartment | EC | gene rule | PMID
4-(2-Aminoethyl)-1,2-benzenediol:oxygen oxidoreductase(deaminating)(flavin-containing) | H2O + dopamine + dioxygen ⇌ 3,4-dihydroxyphenylacetaldehyde + NH4(+) + hydrogen peroxide | intracellular | 1.4.3.21, 1.4.3.4, 1.4.3.6, 1.4.9.2 | UMNK88_1793 | -
L-Tyrosine:oxygen oxidoreductase (deaminating) | H(+) + H2O + dioxygen + L-tyrosine zwitterion ⇌ H(+) + NH4(+) + 3-(4-hydroxyphenyl)pyruvate + hydrogen peroxide | intracellular | 1.4.3.2 | UMNK88_2569 or UMNK88_4910 | -
L-tyrosine:2-oxoglutarate aminotransferase | 2-oxoglutarate + L-tyrosine zwitterion ⇌ 3-(4-hydroxyphenyl)pyruvate + L-glutamate | intracellular | 2.6.1.1, 2.6.1.5, 2.6.1.57, 2.6.1.9 | UMNK88_2569 or UMNK88_4910 | -

Genes: UMNK88_1793, UMNK88_2569, UMNK88_4910